Nucleotide metabolism - Serratia sp. HRI
KEGG pathway serh01232
Organism: Serratia sp. HRI (Prokaryotes > Bacteria > Enterobacteria > Serratia)
Projected from a reference pathway through KEGG orthologs, so not all of it need apply to this organism.
Only part of this genome's gene assignments is listed here.
Class: Pathway map

Deoxyribonucleotide biosynthesis, ADP/GDP/CDP/UDP => dATP/dGTP/dCTP/dUTP (module M00053, complete in this genome):
1) ADP => dADP. dADP + Thioredoxin disulfide + H2O <=> Thioredoxin + ADP (R02017, EC 1.17.4.1). Catalysed by ribonucleoside-diphosphate reductase alpha chain: nrdE (GF111_18335), nrdA (GF111_20800); ribonucleoside-diphosphate reductase beta chain: nrdF (GF111_18330), nrdB (GF111_20795).
2) dADP <=> dATP. ATP + dADP <=> ADP + dATP (R01137, EC 2.7.4.6). Catalysed by nucleoside-diphosphate kinase: ndk (GF111_19030).
3) New starting compound: GDP => dGDP. dGDP + Thioredoxin disulfide + H2O <=> GDP + Thioredoxin (R02019, EC 1.17.4.1). Catalysed by ribonucleoside-diphosphate reductase alpha chain: nrdE, nrdA; ribonucleoside-diphosphate reductase beta chain: nrdF, nrdB.
4) dGDP <=> dGTP. ATP + dGDP <=> ADP + dGTP (R01857, EC 2.7.4.6). Catalysed by nucleoside-diphosphate kinase: ndk.
5) New starting compound: CDP => dCDP. dCDP + Thioredoxin disulfide + H2O <=> Thioredoxin + CDP (R02024, EC 1.17.4.1). Catalysed by ribonucleoside-diphosphate reductase alpha chain: nrdE, nrdA; ribonucleoside-diphosphate reductase beta chain: nrdF, nrdB.
6) dCDP <=> dCTP. ATP + dCDP <=> ADP + dCTP (R02326, EC 2.7.4.6). Catalysed by nucleoside-diphosphate kinase: ndk.
7) New starting compound: UDP <=> dUDP. dUDP + Thioredoxin disulfide + H2O <=> Thioredoxin + UDP (R02018, EC 1.17.4.1). Catalysed by ribonucleoside-diphosphate reductase alpha chain: nrdE, nrdA; ribonucleoside-diphosphate reductase beta chain: nrdF, nrdB.
8) dUDP <=> dUTP. ATP + dUDP <=> ADP + dUTP (R02331, EC 2.7.4.6). Catalysed by nucleoside-diphosphate kinase: ndk.

Pyrimidine deoxyribonucleotide biosynthesis, UDP => dTTP (module M00938, complete in this genome):
1) UDP <=> dUDP. Reaction R02018 (nrdE, nrdA, nrdF, nrdB), as in step 7 of module M00053.
2) dUDP <=> dUTP. Reaction R02331 (ndk), as in step 8 of module M00053.
3) dUTP => dUMP. dUTP + H2O <=> dUMP + Diphosphate (R02100, EC 3.6.1.23). Catalysed by dUTP diphosphatase: dut (GF111_13275).
4) dUMP => dTMP. dUMP + 5,10-Methylenetetrahydrofolate <=> Dihydrofolate + dTMP (R02101, EC 2.1.1.45). Catalysed by thymidylate synthase: thyA (GF111_17795).
5) dTMP => dTDP. ATP + dTMP <=> ADP + dTDP (R02094, EC 2.7.4.9). Catalysed by dTMP kinase: tmk (GF111_02920).
6) dTDP <=> dTTP. ATP + dTDP <=> ADP + dTTP (R02093, EC 2.7.4.6). Catalysed by nucleoside-diphosphate kinase: ndk.

Guanine ribonucleotide biosynthesis, IMP => GDP,GTP (module M00050, complete in this genome):
1) IMP => Xanthosine 5'-phosphate. IMP + NAD+ + H2O <=> Xanthosine 5'-phosphate + NADH + H+ (R01130, EC 1.1.1.205). Catalysed by IMP dehydrogenase: guaB (GF111_19115).
2) Xanthosine 5'-phosphate => GMP. ATP + Xanthosine 5'-phosphate + Ammonia <=> AMP + Diphosphate + GMP (R01230, EC 6.3.5.2). Catalysed by GMP synthase (glutamine-hydrolysing): GF111_16050, guaA (GF111_19120), GF111_25810. Alternatively: ATP + Xanthosine 5'-phosphate + L-Glutamine + H2O <=> AMP + Diphosphate + GMP + L-Glutamate (R01231, EC 6.3.5.2). Catalysed by GMP synthase (glutamine-hydrolysing): GF111_16050, guaA, GF111_25810.
3) GMP <=> GDP. ATP + GMP <=> ADP + GDP (R00332, EC 2.7.4.8). Catalysed by guanylate kinase: gmk (GF111_13230).
4) GDP <=> GTP. ATP + GDP <=> ADP + GTP (R00330, EC 2.7.4.6). Catalysed by nucleoside-diphosphate kinase: ndk.

Pyrimidine ribonucleotide biosynthesis, UMP => UDP/UTP,CDP/CTP (module M00052, complete in this genome):
1) UMP <=> UDP. ATP + UMP <=> ADP + UDP (R00158, EC 2.7.4.22). Catalysed by uridylate kinase: pyrH (GF111_17985).
2) UDP <=> UTP. ATP + UDP <=> ADP + UTP (R00156, EC 2.7.4.6). Catalysed by nucleoside-diphosphate kinase: ndk.
3) UTP => CTP. ATP + UTP + Ammonia <=> ADP + Orthophosphate + CTP (R00571, EC 6.3.4.2). Catalysed by CTP synthase: pyrG (GF111_09065). Alternatively: ATP + UTP + L-Glutamine + H2O <=> ADP + Orthophosphate + CTP + L-Glutamate (R00573, EC 6.3.4.2). Catalysed by CTP synthase: pyrG.
4) CTP <=> CDP. ATP + CDP <=> ADP + CTP (R00570, EC 2.7.4.6). Catalysed by nucleoside-diphosphate kinase: ndk.

Adenine ribonucleotide biosynthesis, IMP => ADP,ATP (module M00049, complete in this genome):
1) IMP => N6-(1,2-Dicarboxyethyl)-AMP. GTP + IMP + L-Aspartate <=> GDP + Orthophosphate + N6-(1,2-Dicarboxyethyl)-AMP (R01135, EC 6.3.4.4). Catalysed by adenylosuccinate synthase: GF111_11110.
2) N6-(1,2-Dicarboxyethyl)-AMP => AMP. N6-(1,2-Dicarboxyethyl)-AMP <=> Fumarate + AMP (R01083, EC 4.3.2.2). Catalysed by adenylosuccinate lyase: purB (GF111_02170).
3) AMP <=> ADP. ATP + AMP <=> 2 ADP (R00127, EC 2.7.4.3). Catalysed by adenylate kinase: adk (GF111_07520).
4) ADP <=> ATP. ATP + NDP <=> ADP + Nucleoside triphosphate (R00331, EC 2.7.4.6). Catalysed by nucleoside-diphosphate kinase: ndk.

Adenine ribonucleotide degradation, AMP => Urate (module M00958, partly present):
1) AMP => IMP. Reaction R00181.
2) IMP => Inosine. IMP + H2O <=> Inosine + Orthophosphate (R01126, EC 3.1.3.5, 3.1.3.-). Catalysed by 5'-nucleotidase: GF111_06575; 5'/3'-nucleotidase: surE (GF111_08930); 5'-nucleotidase / UDP-sugar diphosphatase: ushA (GF111_07480); GMP/IMP 5'-nucleotidase: yrfG (GF111_14420).
3) From the substrate of step 1: AMP => Adenosine. AMP + H2O <=> Adenosine + Orthophosphate (R00183, EC 3.1.3.5). Catalysed by 5'-nucleotidase: GF111_06575; 5'/3'-nucleotidase: surE; 5'-nucleotidase / UDP-sugar diphosphatase: ushA.
4) Adenosine => Inosine. Adenosine + H2O <=> Inosine + Ammonia (R01560, EC 3.5.4.4). Catalysed by adenosine deaminase: add (GF111_01015), add (GF111_13955); purine-nucleoside/S-methyl-5'-thioadenosine phosphorylase / adenosine deaminase: pgeF (GF111_08700).
5) Inosine <=> Hypoxanthine. Inosine + Orthophosphate <=> Hypoxanthine + alpha-D-Ribose 1-phosphate (R01863, EC 2.4.2.1). Catalysed by purine-nucleoside phosphorylase: xapA (GF111_16320); purine-nucleoside phosphorylase: deoD (GF111_09750); purine-nucleoside/S-methyl-5'-thioadenosine phosphorylase / adenosine deaminase: pgeF; purine/pyrimidine-nucleoside phosphorylase: ppnP (GF111_08095).
6) Hypoxanthine => Xanthine. Reaction R01768 or R01769.
7) Xanthine => Urate. Reaction R02103 or R02107.

Guanine ribonucleotide degradation, GMP => Urate (module M00959, partly present):
1) GMP => Guanosine. GMP + H2O <=> Guanosine + Orthophosphate (R01227, EC 3.1.3.5, 3.1.3.-). Catalysed by 5'-nucleotidase: GF111_06575; 5'/3'-nucleotidase: surE; 5'-nucleotidase / UDP-sugar diphosphatase: ushA; GMP/IMP 5'-nucleotidase: yrfG.
2) Guanosine <=> Guanine. Guanosine + Orthophosphate <=> Guanine + alpha-D-Ribose 1-phosphate (R02147, EC 2.4.2.1). Catalysed by purine-nucleoside phosphorylase: xapA; purine-nucleoside phosphorylase: deoD; purine-nucleoside/S-methyl-5'-thioadenosine phosphorylase / adenosine deaminase: pgeF; purine/pyrimidine-nucleoside phosphorylase: ppnP.
3) Guanine => Xanthine. Guanine + H2O <=> Xanthine + Ammonia (R01676, EC 3.5.4.3). Catalysed by guanine deaminase: guaD (GF111_00810).
4) Xanthine => Urate. Reaction R02103 or R02107.

Further reactions:
* AMP => Adenine. AMP + H2O <=> Adenine + D-Ribose 5-phosphate (R00182, EC 3.2.2.4). Catalysed by AMP nucleosidase: GF111_21935; pyrimidine/purine-5'-nucleotide nucleosidase: ppnN (GF111_17910).
* Adenine <=> AMP. AMP + Diphosphate <=> Adenine + 5-Phospho-alpha-D-ribose 1-diphosphate (R00190, EC 2.4.2.7). Catalysed by adenine phosphoribosyltransferase: apt (GF111_07545).
* Hypoxanthine => IMP. IMP + Diphosphate <=> Hypoxanthine + 5-Phospho-alpha-D-ribose 1-diphosphate (R01132, EC 2.4.2.8). Catalysed by hypoxanthine phosphoribosyltransferase: hpt (GF111_16800).
* GMP => IMP. IMP + Ammonia + NADP+ <=> GMP + NADPH + H+ (R01134, EC 1.7.1.7). Catalysed by GMP reductase: GF111_09195.
* dGTP => Deoxyguanosine. dGTP + H2O <=> Deoxyguanosine + Triphosphate (R01856, EC 3.1.5.1). Catalysed by dGTPase: dgt (GF111_09125).
* dGMP => Deoxyguanosine. dGMP + H2O <=> Deoxyguanosine + Orthophosphate (R01968, EC 3.1.3.5, 3.1.3.89). Catalysed by 5'-nucleotidase: GF111_06575; 5'/3'-nucleotidase: surE; 5'-deoxynucleotidase: yfbR (GF111_20615); 5'-nucleotidase / UDP-sugar diphosphatase: ushA.
* Deoxyguanosine <=> Guanine. Deoxyguanosine + Orthophosphate <=> Guanine + 2-Deoxy-D-ribose 1-phosphate (R01969, EC 2.4.2.1). Catalysed by purine-nucleoside phosphorylase: xapA; purine-nucleoside phosphorylase: deoD.
* Guanine => GMP. GMP + Diphosphate <=> Guanine + 5-Phospho-alpha-D-ribose 1-diphosphate (R01229, EC 2.4.2.22, 2.4.2.8). Catalysed by hypoxanthine phosphoribosyltransferase: hpt; xanthine phosphoribosyltransferase: gpt (GF111_08460).
* dGMP <=> dGDP. ATP + dGMP <=> ADP + dGDP (R02090, EC 2.7.4.8). Catalysed by guanylate kinase: gmk.
* CMP => Cytosine. CMP + H2O <=> Cytosine + D-Ribose 5-phosphate (R00510, EC 3.2.2.10). Catalysed by pyrimidine/purine-5'-nucleotide nucleosidase: ppnN.
* Cytosine => Uracil. Cytosine + H2O <=> Uracil + Ammonia (R00974, EC 3.5.4.1). Catalysed by cytosine/creatinine deaminase: GF111_14520.
* Uracil => UMP. UMP + Diphosphate <=> Uracil + 5-Phospho-alpha-D-ribose 1-diphosphate (R00966, EC 2.4.2.9). Catalysed by uracil phosphoribosyltransferase: upp (GF111_19440).
* UMP => Uridine. UMP + H2O <=> Uridine + Orthophosphate (R00963, EC 3.1.3.5). Catalysed by 5'-nucleotidase: GF111_06575; 5'/3'-nucleotidase: surE; 5'-nucleotidase / UDP-sugar diphosphatase: ushA.
* Uridine => UMP. ATP + Uridine <=> ADP + UMP (R00964, EC 2.7.1.48). Catalysed by uridine kinase: udk (GF111_04705).
* UMP => Uracil. UMP + H2O <=> Uracil + D-Ribose 5-phosphate (R12955, EC 3.2.2.10). Catalysed by pyrimidine/purine-5'-nucleotide nucleosidase: ppnN.
* Uridine => UMP. GTP + Uridine <=> GDP + UMP (R00968, EC 2.7.1.48). Catalysed by uridine kinase: udk.
* Uridine => Uracil. Uridine + H2O <=> Uracil + D-Ribose (R01080, EC 3.2.2.3). Catalysed by pyrimidine-specific ribonucleoside hydrolase: rihA (GF111_06680); inosine/uridine nucleosidase: GF111_15615.
* Uridine <=> Uracil. Uridine + Orthophosphate <=> Uracil + alpha-D-Ribose 1-phosphate (R01876, EC 2.4.2.2, 2.4.2.3). Catalysed by uridine phosphorylase: udp (GF111_11760); purine/pyrimidine-nucleoside phosphorylase: ppnP.
* CMP => Cytidine. CMP + H2O <=> Cytidine + Orthophosphate (R00511, EC 3.1.3.5). Catalysed by 5'-nucleotidase: GF111_06575; 5'/3'-nucleotidase: surE; 5'-nucleotidase / UDP-sugar diphosphatase: ushA.
* Cytidine => CMP. ATP + Cytidine <=> ADP + CMP (R00513, EC 2.7.1.48). Catalysed by uridine kinase: udk.
* CMP <=> CDP. ATP + CMP <=> ADP + CDP (R00512, EC 2.7.4.25). Catalysed by CMP/dCMP kinase: cmk (GF111_03875).
* Cytidine => CMP. GTP + Cytidine <=> GDP + CMP (R00517, EC 2.7.1.48). Catalysed by uridine kinase: udk.
* Cytidine => Uridine. Cytidine + H2O <=> Uridine + Ammonia (R01878, EC 3.5.4.5). Catalysed by cytidine deaminase: cdd (GF111_04745).
* Cytidine => Cytosine. Cytidine + H2O <=> Cytosine + D-Ribose (R02137, EC 3.2.2.8). Catalysed by pyrimidine-specific ribonucleoside hydrolase: rihA.
* Cytidine <=> Cytosine. Cytidine + Orthophosphate <=> Cytosine + alpha-D-Ribose 1-phosphate (R02296, EC 2.4.2.2). Catalysed by purine/pyrimidine-nucleoside phosphorylase: ppnP.
* dCTP => dCMP. dCTP + H2O <=> dCMP + Diphosphate (R01668, EC 3.6.1.65). Catalysed by (d)CTP diphosphatase: GF111_24630.
* dUMP => dUDP. ATP + dUMP <=> ADP + dUDP (R02098, EC 2.7.4.9). Catalysed by dTMP kinase: tmk.
* dUMP => Deoxyuridine. dUMP + H2O <=> Deoxyuridine + Orthophosphate (R02102, EC 3.1.3.5, 3.1.3.89). Catalysed by 5'-nucleotidase: GF111_06575; 5'/3'-nucleotidase: surE; 5'-deoxynucleotidase: yfbR; 5'-nucleotidase / UDP-sugar diphosphatase: ushA.
* Deoxyuridine => dUMP. ATP + Deoxyuridine <=> ADP + dUMP (R02099, EC 2.7.1.21). Catalysed by thymidine kinase: GF111_24710.
* dCMP => Deoxycytidine. dCMP + H2O <=> Deoxycytidine + Orthophosphate (R01664, EC 3.1.3.5, 3.1.3.89). Catalysed by 5'-nucleotidase: GF111_06575; 5'/3'-nucleotidase: surE; 5'-deoxynucleotidase: yfbR; 5'-nucleotidase / UDP-sugar diphosphatase: ushA.
* dCMP <=> dCDP. ATP + dCMP <=> ADP + dCDP (R01665, EC 2.7.4.25). Catalysed by CMP/dCMP kinase: cmk.
* Deoxycytidine => Deoxyuridine. Deoxycytidine + H2O <=> Deoxyuridine + Ammonia (R02485, EC 3.5.4.5). Catalysed by cytidine deaminase: cdd.
* dCTP => dUTP. dCTP + H2O <=> dUTP + Ammonia (R02325, EC 3.5.4.13). Catalysed by dCTP deaminase: dcd (GF111_04700).
* dTMP => Thymidine. dTMP + H2O <=> Thymidine + Orthophosphate (R01569, EC 3.1.3.5, 3.1.3.89). Catalysed by 5'-nucleotidase: GF111_06575; 5'/3'-nucleotidase: surE; 5'-deoxynucleotidase: yfbR; 5'-nucleotidase / UDP-sugar diphosphatase: ushA.
* Thymidine => dTMP. ATP + Thymidine <=> ADP + dTMP (R01567, EC 2.7.1.21). Catalysed by thymidine kinase: GF111_24710.
* dTMP => Thymine. dTMP + H2O <=> Thymine + 2-Deoxy-D-ribose 1-phosphate (R12956, EC 3.2.2.10). Catalysed by pyrimidine/purine-5'-nucleotide nucleosidase: ppnN.
* Thymidine <=> Thymine. Thymidine + Orthophosphate <=> Thymine + 2-Deoxy-D-ribose 1-phosphate (R01570, EC 2.4.2.2, 2.4.2.4). Catalysed by thymidine phosphorylase: deoA (GF111_09760); purine/pyrimidine-nucleoside phosphorylase: ppnP.
* dTTP => dTMP. dTTP + H2O <=> dTMP + Diphosphate (R11323, EC 3.6.1.9). Catalysed by nucleoside triphosphate diphosphatase: mazG (GF111_09100).
* Inosine <=> IMP. ATP + Inosine <=> ADP + IMP (R01131, EC 2.7.1.73). Catalysed by inosine kinase: GF111_07495.
* Inosine => Hypoxanthine. Inosine + H2O <=> Hypoxanthine + D-Ribose (R01770, EC 3.2.2.2). Catalysed by inosine/uridine nucleosidase: GF111_15615.
* Adenosine <=> Adenine. Adenosine + Orthophosphate <=> Adenine + alpha-D-Ribose 1-phosphate (R01561, EC 2.4.2.1). Catalysed by purine-nucleoside phosphorylase: xapA; purine-nucleoside phosphorylase: deoD; purine-nucleoside/S-methyl-5'-thioadenosine phosphorylase / adenosine deaminase: pgeF; purine/pyrimidine-nucleoside phosphorylase: ppnP.
* Xanthine => Xanthosine 5'-phosphate. Xanthosine 5'-phosphate + Diphosphate <=> Xanthine + 5-Phospho-alpha-D-ribose 1-diphosphate (R02142, EC 2.4.2.22, 2.4.2.8). Catalysed by hypoxanthine phosphoribosyltransferase: hpt; xanthine phosphoribosyltransferase: gpt.
* Xanthosine 5'-phosphate => Xanthosine. Xanthosine 5'-phosphate + H2O <=> Xanthosine + Orthophosphate (R02719, EC 3.1.3.5). Catalysed by 5'-nucleotidase: GF111_06575; 5'/3'-nucleotidase: surE; 5'-nucleotidase / UDP-sugar diphosphatase: ushA.
* Xanthosine <=> Xanthine. Xanthosine + Orthophosphate <=> Xanthine + alpha-D-Ribose 1-phosphate (R02297, EC 2.4.2.1). Catalysed by purine-nucleoside phosphorylase: xapA; purine-nucleoside phosphorylase: deoD; purine/pyrimidine-nucleoside phosphorylase: ppnP.
* ATP => AMP. ATP + H2O <=> AMP + Diphosphate (R00087, EC 3.6.1.9). Catalysed by nucleoside triphosphate diphosphatase: mazG.
* ATP => dATP. ATP + Formate <=> dATP + CO2 + H2O (R11634, EC 1.1.98.6). Catalysed by ribonucleoside-triphosphate reductase (formate): nrdD (GF111_10605).
* GTP => GMP. GTP + H2O <=> GMP + Diphosphate (R00426, EC 3.6.1.9). Catalysed by nucleoside triphosphate diphosphatase: mazG.
* GTP => dGTP. GTP + Formate <=> dGTP + CO2 + H2O (R11633, EC 1.1.98.6). Catalysed by ribonucleoside-triphosphate reductase (formate): nrdD.
* UTP => UMP. UTP + H2O <=> UMP + Diphosphate (R00662, EC 3.6.1.9). Catalysed by nucleoside triphosphate diphosphatase: mazG.
* UTP => dUTP. UTP + Formate <=> dUTP + CO2 + H2O (R11635, EC 1.1.98.6). Catalysed by ribonucleoside-triphosphate reductase (formate): nrdD.
* CTP => CMP. CTP + H2O <=> CMP + Diphosphate (R00515, EC 3.6.1.65, 3.6.1.9). Catalysed by nucleoside triphosphate diphosphatase: mazG; (d)CTP diphosphatase: GF111_24630.
* CTP => dCTP. CTP + Formate <=> dCTP + CO2 + H2O (R11636, EC 1.1.98.6). Catalysed by ribonucleoside-triphosphate reductase (formate): nrdD.
* Guanosine <=> GMP. ATP + Guanosine <=> ADP + GMP (R01228, EC 2.7.1.73). Catalysed by inosine kinase: GF111_07495.
* XTP => Xanthosine 5'-phosphate. XTP + H2O <=> Xanthosine 5'-phosphate + Diphosphate (R02720, EC 3.6.1.66). Catalysed by XTP/dITP diphosphohydrolase: GF111_16630.
* dIDP <=> dITP. ATP + dIDP <=> ADP + dITP (R03530, EC 2.7.4.6). Catalysed by nucleoside-diphosphate kinase: ndk.
* dITP => 2'-Deoxyinosine 5'-phosphate. dITP + H2O <=> 2'-Deoxyinosine 5'-phosphate + Diphosphate (R03531, EC 3.6.1.66). Catalysed by XTP/dITP diphosphohydrolase: GF111_16630.
* 2'-Deoxyinosine 5'-phosphate => Deoxyinosine. 2'-Deoxyinosine 5'-phosphate + H2O <=> Deoxyinosine + Orthophosphate (R12958, EC 3.1.3.5, 3.1.3.89). Catalysed by 5'-nucleotidase: GF111_06575; 5'/3'-nucleotidase: surE; 5'-deoxynucleotidase: yfbR; 5'-nucleotidase / UDP-sugar diphosphatase: ushA.
* Deoxyinosine <=> Hypoxanthine. Deoxyinosine + Orthophosphate <=> Hypoxanthine + 2-Deoxy-D-ribose 1-phosphate (R02748, EC 2.4.2.1). Catalysed by purine-nucleoside phosphorylase: xapA; purine-nucleoside phosphorylase: deoD.
* XTP => XDP. XTP + H2O <=> XDP + Orthophosphate (R12589, EC 3.6.1.73). Catalysed by inosine/xanthosine triphosphatase: yjjX (GF111_09675).
* ITP => IDP. ITP + H2O <=> IDP + Orthophosphate (R00719, EC 3.6.1.73). Catalysed by inosine/xanthosine triphosphatase: yjjX.
* IDP <=> ITP. ATP + IDP <=> ADP + ITP (R00722, EC 2.7.4.6). Catalysed by nucleoside-diphosphate kinase: ndk.
* dAMP <=> dADP. ATP + dAMP <=> ADP + dADP (R01547, EC 2.7.4.3). Catalysed by adenylate kinase: adk.
* dAMP => Deoxyadenosine. dAMP + H2O <=> Deoxyadenosine + Orthophosphate (R02088, EC 3.1.3.5, 3.1.3.89). Catalysed by 5'-nucleotidase: GF111_06575; 5'/3'-nucleotidase: surE; 5'-deoxynucleotidase: yfbR; 5'-nucleotidase / UDP-sugar diphosphatase: ushA.
* Deoxyadenosine => Deoxyinosine. Deoxyadenosine + H2O <=> Deoxyinosine + Ammonia (R02556, EC 3.5.4.4). Catalysed by adenosine deaminase: add.
* Deoxyadenosine <=> Adenine. Deoxyadenosine + Orthophosphate <=> Adenine + 2-Deoxy-D-ribose 1-phosphate (R02557, EC 2.4.2.1). Catalysed by purine-nucleoside phosphorylase: xapA; purine-nucleoside phosphorylase: deoD.

Modules complete in this genome:
* Adenine ribonucleotide biosynthesis, IMP => ADP,ATP (M00049)
* Guanine ribonucleotide biosynthesis, IMP => GDP,GTP (M00050)
* Pyrimidine ribonucleotide biosynthesis, UMP => UDP/UTP,CDP/CTP (M00052)
* Deoxyribonucleotide biosynthesis, ADP/GDP/CDP/UDP => dATP/dGTP/dCTP/dUTP (M00053)
* Pyrimidine deoxyribonucleotide biosynthesis, UDP => dTTP (M00938)
